AlgaGEM (anvasquezre/cobrapy_pipeline): Glycosylphosphatidylinositol(GPI)-anchor biosynthesis
Organism: an organism or community that the file does not name
7 reactions and 7 genes.

1. phosphatidylinositolglycan synthase family protein (R05916_c), EC 2.4.1.198
   UDP-N-acetyl-D-glucosamine + 1-Phosphatidyl-D-myo-inositol => UDP + G00143  (cytosol)
   Genes: CHLREDRAFT_139676

2. N-acetylglucosaminyl-phosphatidylinositol de-N-acetylase  [SP:A8INV6_CHLRE] (R05917_c)
   G00143 + H2O_c => G00144 + Acetate_c  (cytosol)
   Genes: CHLREDRAFT_188921

3. CHLREDRAFT_168820 inositol acyltransferase  [SP:A8HUP9_CHLRE] (R05918_c)
   G00144 + Palmitoyl-CoA => G00145 + CoA_c  (cytosol)
   Genes: CHLREDRAFT_168820

4. mannosyltransferase family (R05919_c), EC 2.4.1.-
   Dolichyl phosphate D-mannose + G00145 => Dolichyl phosphate + G00146  (cytosol)
   Genes: CHLREDRAFT_121145

5. CHLREDRAFT_142782 hypothetical protein  [SP:A8I707_CHLRE] (R05921_c)
   Dolichyl phosphate D-mannose + G00147 => Dolichyl phosphate + G00148  (cytosol)
   Genes: CHLREDRAFT_142782

6. mannosyltransferase, putative (R05922_c), EC 2.4.1.-
   Dolichyl phosphate D-mannose + G00148 => Dolichyl phosphate + G00149  (cytosol)
   Genes: At5g14850

7. CHLREDRAFT_186686 hypothetical protein  [SP:A8I9K8_CHLRE] (R08107_c)
   Phosphatidylethanolamine + G00149 => Diacylglycerol + G13044  (cytosol)
   Genes: CHLREDRAFT_186686

Genes: CHLREDRAFT_139676, CHLREDRAFT_188921, CHLREDRAFT_168820, CHLREDRAFT_121145, CHLREDRAFT_142782, At5g14850, CHLREDRAFT_186686